Cardiolipin Biosynthesis CL(18:4(6Z,9Z,12Z,15Z)/20:2(11Z,14Z)/18:0/14:0) (SMP0246457)

Organism: Homo sapiens
Category: Metabolite Pathway / Metabolic

Summary:
Cardiolipin (CL) is an important component of the inner mitochondrial membrane where it constitutes about 20% of the total lipid composition. It is essential for the optimal function of numerous enzymes that are involved in mitochondrial energy metabolism (Wikipedia). Cardiolipin biosynthesis occurs mainly in the mitochondria, but there also exists an alternative synthesis route for CDP-diacylglycerol that takes place in the endoplasmic reticulum. This second route may supplement this pathway. All membrane-localized enzymes are coloured dark green in the image. First, dihydroxyacetone phosphate (or glycerone phosphate) from glycolysis is used by the cytosolic enzyme glycerol-3-phosphate dehydrogenase [NAD(+)] to synthesize sn-glycerol 3-phosphate. Second, the mitochondrial outer membrane enzyme glycerol-3-phosphate acyltransferase esterifies an acyl-group to the sn-1 position of sn-glycerol 3-phosphate to form 1-acyl-sn-glycerol 3-phosphate (lysophosphatidic acid or LPA). Third, the enzyme 1-acyl-sn-glycerol-3-phosphate acyltransferase converts LPA into phosphatidic acid (PA or 1,2-diacyl-sn-glycerol 3-phosphate) by esterifying an acyl-group to the sn-2 position of the glycerol backbone. PA is then transferred to the inner mitochondrial membrane to continue cardiolipin synthesis. Fourth, magnesium-dependent phosphatidate cytidylyltransferase catalyzes the conversion of PA into CDP-diacylglycerol. Fifth, CDP-diacylglycerol--glycerol-3-phosphate 3-phosphatidyltransferase synthesizes phosphatidylglycerophosphate (PGP). Sixth, phosphatidylglycerophosphatase and protein-tyrosine phosphatase dephosphorylates PGP to form phosphatidylglycerol (PG). Last, cardiolipin synthase catalyzes the synthesis of cardiolipin by transferring a phosphatidyl group from a second CDP-diacylglycerol to PG. It requires a divalent metal cation cofactor.

Proteins:
Glycerol-3-phosphate dehydrogenase [NAD(+)], cytoplasmic (GPD1, P21695); 1-Acyl-sn-glycerol-3-phosphate acyltransferase epsilon (AGPAT5, Q9NUQ2); Phosphatidate cytidylyltransferase 2 (CDS2, O95674); CDP-diacylglycerol--glycerol-3-phosphate 3-phosphatidyltransferase, mitochondrial (PGS1, Q32NB8); Phosphatidylglycerophosphatase and protein-tyrosine phosphatase 1 (PTPMT1, Q8WUK0); Cardiolipin synthase (CRLS1, Q9UJA2); Glycerol-3-phosphate acyltransferase

Genes in the diagram:
GPAM

Metabolites:
CDP-DG(18:0/14:0); Coenzyme A; Cytidine monophosphate; Cytidine triphosphate; Dihydroxyacetone phosphate; Eicosadienoyl-CoA; Glycerol 3-phosphate; Hydrogen Ion; LysoPA(18:4(6Z,9Z,12Z,15Z)/0:0); NAD; NADH; PA(18:4(6Z,9Z,12Z,15Z)/20:2(11Z,14Z)); PG(16:0/16:0); Phosphate; Pyrophosphate; Stearidonoyl-CoA; Water

Reactions among these elements:
1. Dihydroxyacetone phosphate + NADH => Glycerol 3-phosphate + NAD; enzyme: Glycerol-3-phosphate dehydrogenase [NAD(+)], cytoplasmic (GPD1)
2. Stearidonoyl-CoA + Glycerol 3-phosphate => Coenzyme A + LysoPA(18:4(6Z,9Z,12Z,15Z)/0:0); enzyme: Glycerol-3-phosphate acyltransferase (GPAM)
3. LysoPA(18:4(6Z,9Z,12Z,15Z)/0:0) + Eicosadienoyl-CoA => Coenzyme A + PA(18:4(6Z,9Z,12Z,15Z)/20:2(11Z,14Z)); enzyme: 1-Acyl-sn-glycerol-3-phosphate acyltransferase epsilon

References:
PMID 16678169, PMID 21173190, PMID 22409430, PMID 16460752, PMID 24549054, PMID 7772607, PMID 14702039, PMID 17974005